Cell wall biosynthesis in Bifidobacterium breve MCC 1094
Subsystem of AGORA2 Bifidobacterium breve MCC 1094, a genome-scale metabolic model of Bifidobacterium breve MCC 1094, version 2.01. It holds 48 reactions and 15 genes.

- N-Acetyl-beta-D-mannosaminyl-1,4-N-acetyl-D- glucosaminyldiphosphoundecaprenol + 45 CDPglycerol <=> 45 CMP + 45 proton + Prenol-45n teichoic acid in the cytosol. CDP-glycerol polyglycerophosphate glycerophosphotransferase, no gene assigned.
- 45 D-alanine + 45 ATP + Prenol-45n teichoic acid => 45 AMP + 45 Water + 45 Diphosphate + Prenol-45n teichoic acid-alanine substituted in the cytosol. D-alanine-polyphosphoribitol ligase, no gene assigned.
- Peptidoglycan polymer (n-1 subunits) + Prenol-45n teichoic acid-alanine substituted <=> glycerol teichoic acid (n=45), linked, D-ala substituted + Undecaprenyl phosphate in the cytosol. Teichoic acid D-alanine substituted export, encoded by BBM1094_RS00655 and unknown gene.
- UDP-N-acetyl-alpha-D-glucosamine(2-) + Undecaprenyl phosphate => UMP + Undecaprenyl diphospho N-acetyl-glucosamine in the cytosol. UDP-N-acetylglucosamine:undecaprenylphosphate N-acetylglucosamine -1-phosphate transferase (EC 2.7.8.33), encoded by BBM1094_RS09035.
- Water + 30 UDP-N-acetyl-D-galactosamine(2-) + 30 UDPglucose <=> minor teichoic acid (acetylgalactosamine glucose phosphate, n=30) + 30 UDP + 30 UMP in the cytosol. Minor teichoic acid synthesis (n=30), no gene assigned.
- UDP-N-acetylmuramoyl-L-alanyl-gamma-D-glutamyl-L-lysyl-D-alanyl-D-alanine + Undecaprenyl phosphate => Undecaprenyl-diphospho-N-acetylmuramoyl-L-alanyl-gamma-D-glutamyl-L-lysyl-D-alanyl-D-alanine + UMP in the cytosol. phospho-N-acetylmuramoyl-pentapeptide-transferase (gamma-glutamate) (EC 2.7.8.13), encoded by BBM1094_RS06260.
- Undecaprenyl-diphospho-N-acetylmuramoyl-L-alanyl-gamma-D-glutamyl-L-lysyl-D-alanyl-D-alanine + UDP-N-acetyl-alpha-D-glucosamine(2-) => proton + Undecaprenyl-diphospho-N-acetylmuramoyl-(N-acetylglucosamine)-L-alanyl-gamma-D-glutamyl-L-lysyl-D-alanyl-D-alanine + UDP in the cytosol. UDP-N-acetylglucosamine-N-acetylmuramyl-(pentapeptide)pyrophosphoryl-undecaprenol N-acetylglucosamine transferase (EC 2.4.1.227), encoded by BBM1094_RS06245.
- ATP + Ammonium + Undecaprenyl-diphospho-N-acetylmuramoyl-(N-acetylglucosamine)-L-alanyl-gamma-D-glutamyl-L-lysyl-D-alanyl-D-alanine => ADP + proton + hydrogenphosphate + Undecaprenyl-diphospho-N-acetylmuramoyl-(N-acetylglucosamine)-L-alanyl-D-isoglutaminyl-L-lysyl-D-alanyl-D-alanine in the cytosol. glutamine synthetase (uaaGgla) (EC 6.3.1.2), encoded by BBM1094_RS03745 or BBM1094_RS06350.
- Undecaprenyl phosphate + UDP-N-acetylmuramoyl-L-alanyl-D-glutamyl-meso-2,6-diaminopimeloyl-D-alanyl-D-alanine => Undecaprenyl-diphospho-N-acetylmuramoyl-L-alanyl-D-glutamyl-meso-2,6-diaminopimeloyl-D-alanyl-D-alanine + UMP in the cytosol. phospho-N-acetylmuramoyl-pentapeptide-transferase (meso-2,6-diaminopimelate) (EC 2.7.8.13), encoded by BBM1094_RS06260.
- UDP-N-acetyl-alpha-D-glucosamine(2-) + Undecaprenyl-diphospho-N-acetylmuramoyl-L-alanyl-D-glutamyl-meso-2,6-diaminopimeloyl-D-alanyl-D-alanine => proton + Undecaprenyl-diphospho-N-acetylmuramoyl-(N-acetylglucosamine)-L-ala-D-glu-meso-2,6-diaminopimeloyl-D-ala-D-ala + UDP in the cytosol. UDP-N-acetylglucosamine-N-acetylmuramyl-(pentapeptide)pyrophosphoryl-undecaprenol N-acetylglucosamine transferase (EC 2.4.1.227), encoded by BBM1094_RS06245.
- ATP + Ammonium + Undecaprenyl-diphospho-N-acetylmuramoyl-(N-acetylglucosamine)-L-ala-D-glu-meso-2,6-diaminopimeloyl-D-ala-D-ala => ADP + proton + hydrogenphosphate + Undecaprenyl-diphospho-N-acetylmuramoyl-(N-acetylglucosamine)-L-alanyl-D-glutaminyl-meso-2,6-diaminopimeloyl-D-alanyl-D-alanine in the cytosol. glutamine synthetase (uaagmda) (EC 6.3.1.2), encoded by BBM1094_RS03745 or BBM1094_RS06350.
- Peptidoglycan polymer (n-1 subunits) + proton + Undecaprenyl-diphospho-N-acetylmuramoyl-(N-acetylglucosamine)-L-ala-D-glu-meso-2,6-diaminopimeloyl-D-ala-D-ala => Peptidoglycan polymer (n subunits) + Carbon dioxide + Undecaprenyl diphosphate in the cytosol. Peptidoglycan subunit synthesis, encoded by BBM1094_RS05075.
- Water + Undecaprenyl diphosphate => proton + hydrogenphosphate + Undecaprenyl phosphate in the cytosol. undecaprenyl-diphosphatase (EC 3.6.1.27), encoded by BBM1094_RS01835.
- Peptidoglycan polymer (n-1 subunits) + Prenol-45n teichoic acid-glucose substituted <=> glycerol teichoic acid (n=45), linked, glucose substituted + Undecaprenyl phosphate in the cytosol. Teichoic acid glucose substituted export, encoded by BBM1094_RS00655 and unknown gene.
- Peptidoglycan polymer (n-1 subunits) + Prenol-45n teichoic acid <=> glycerol teichoic acid (n=45), linked, unsubstituted + Undecaprenyl phosphate in the cytosol. Teichoic acid unsubstituted export, encoded by BBM1094_RS00655 and unknown gene.
- Prenol-45n teichoic acid + 45 UDPglucose <=> 45 proton + Prenol-45n teichoic acid-glucose substituted + 45 UDP in the cytosol. Polyglycerol-phosphate alpha-glucosyltransferase, no gene assigned.
- Acetyl-CoA + D-Glucosamine 1-phosphate => N-Acetyl-D-glucosamine 1-phosphate + Coenzyme A + proton in the cytosol. glucosamine-1-phosphate N-acetyltransferase (EC 2.3.1.157), encoded by BBM1094_RS03170 and BBM1094_RS03170.
- ATP + Ammonium + Undecaprenyl-diphospho-N-acetylmuramoyl-(N-acetylglucosamine)-L-alanyl-D-glutamyl-L-lysyl-D-alanyl-D-alanine => ADP + proton + hydrogenphosphate + Undecaprenyl-diphospho-N-acetylmuramoyl-(N-acetylglucosamine)-L-alanyl-D-glutaminyl-L-lysyl-D-alanyl-D-alanine in the cytosol. glutamine synthetase (uaaAgld) (EC 6.3.1.2), encoded by BBM1094_RS03745 or BBM1094_RS06350.
- 1,2-Diisoheptadecanoyl-sn-glycerol + UDPglucose <=> proton + Monoglucosyl-1,2 diisoheptadecanoylglycerol + UDP in the cytosol. isoheptadecanoyl-UDP-glucosyltransferase (monoglucosyl), no gene assigned.
- Monoglucosyl-1,2 diisoheptadecanoylglycerol + UDPglucose <=> Diglucosyl-1,2 diisoheptadecanoylglycerol + proton + UDP in the cytosol. isoheptadecanoyl-UDP-glucosyltransferase (diglucosyl), no gene assigned.
- 24 CDPglycerol + Diglucosyl-1,2 diisoheptadecanoylglycerol <=> 24 CMP + 24 proton + Isoheptadecanoyllipoteichoic acid (n=24), linked, unsubstituted in the cytosol. isoheptadecanoyl-lipoteichoic acid synthesis (n=24), linked, unsubstituted (EC 2.7.8.12), no gene assigned.
- Isoheptadecanoyllipoteichoic acid (n=24), linked, unsubstituted + 24 UDPglucose <=> 24 proton + Isoheptadecanoyllipoteichoic acid (n=24), linked, glucose substituted + 24 UDP in the cytosol. Isoheptadecanoyl-lipoteichoic acid synthesis n=24 linked glucose substituted, no gene assigned.
- 24 D-alanine + 24 ATP + Isoheptadecanoyllipoteichoic acid (n=24), linked, unsubstituted => 24 AMP + 24 Water + Isoheptadecanoyllipoteichoic acid (n=24), linked, D-alanine substituted + 24 Diphosphate in the cytosol. Isoheptadecanoyl-lipoteichoic acid synthesis n=24 unlinked D-alanine substituted, no gene assigned.
- Isoheptadecanoyllipoteichoic acid (n=24), linked, unsubstituted + 24 UDP-N-acetyl-alpha-D-glucosamine(2-) <=> 24 proton + Isoheptadecanoyllipoteichoic acid (n=24), linked, N-acetyl-D-glucosamine + 24 UDP in the cytosol. isoheptadecanoyl-lipoteichoic acid synthesis (n=24), linked, N-acetylglucosamine substituted (EC 2.7.8.-), encoded by BBM1094_RS09035.
- D-Glucosamine 1-phosphate <=> D-Glucosamine 6-phosphate in the cytosol. phosphoglucosamine mutase (EC 5.4.2.10), encoded by BBM1094_RS07920.
- 1,2-Diacyl-sn-glycerol (dioctadecanoyl, n-C18:0) + UDPglucose => proton + Monoglucosyl-1,2 distearoylglycerol + UDP in the cytosol. Stearoyl-UDP-glucosyltransferase monoglucosyl, no gene assigned.
- Monoglucosyl-1,2 distearoylglycerol + UDPglucose => Diglucosyl-1,2 distearoylglycerol + proton + UDP in the cytosol. Stearoyl-UDP-glucosyltransferase diglucosyl, no gene assigned.
- 24 CDPglycerol + Diglucosyl-1,2 distearoylglycerol <=> 24 CMP + 24 proton + Stearoyllipoteichoic acid (n=24), linked, unsubstituted in the cytosol. stearoyl-lipoteichoic acid synthesis (n=24), linked, unsubstituted (EC 2.7.8.12), no gene assigned.
- Stearoyllipoteichoic acid (n=24), linked, unsubstituted + 24 UDPglucose <=> 24 proton + Stearoyllipoteichoic acid (n=24), linked, glucose substituted + 24 UDP in the cytosol. Stearoyl-lipoteichoic acsd synthesis n=24 linked glucose substituted, no gene assigned.
- 24 D-alanine + 24 ATP + Stearoyllipoteichoic acid (n=24), linked, unsubstituted => 24 AMP + 24 Water + 24 Diphosphate + Stearoyllipoteichoic acid (n=24), linked, D-alanine substituted in the cytosol. Stearoyl-lipoteichoic acid synthesis n=24 unlinked D-alanine substituted, no gene assigned.
- Stearoyllipoteichoic acid (n=24), linked, unsubstituted + 24 UDP-N-acetyl-alpha-D-glucosamine(2-) <=> 24 proton + Stearoyllipoteichoic acid (n=24), linked, N-acetyl-D-glucosamine + 24 UDP in the cytosol. stearoyl-lipoteichoic acid synthesis (n=24), linked, N-acetylglucosamine substituted (EC 2.7.8.-), encoded by BBM1094_RS09035.
- dTDP-4-dehydro-6-deoxy-alpha-D-glucose(2-) => dTDP-4-dehydro-6-deoxy-L-mannose(2-) in the cytosol. DTDP-4-Dehydrorhamnose 3, 5-Epimerase (EC 5.1.3.13), encoded by BBM1094_RS09905.
- 24 CDPglycerol + Diglucosyl-1,2 dianteisoheptadecanoylglycerol <=> Anteisoheptadecanoyllipoteichoic acid (n=24), linked, unsubstituted + 24 CMP + 24 proton in the cytosol. anteisoheptadecanoyl-lipoteichoic acid synthesis (n=24), linked, unsubstituted (EC 2.7.8.12), no gene assigned.
- Anteisoheptadecanoyllipoteichoic acid (n=24), linked, unsubstituted + 24 UDPglucose <=> Anteisoheptadecanoyllipoteichoic acid (n=24), linked, glucose substituted + 24 proton + 24 UDP in the cytosol. Anteisoheptadecanoyl-lipoteichoic acid synthesis n=24 linked glucose substituted, no gene assigned.
- Anteisoheptadecanoyllipoteichoic acid (n=24), linked, unsubstituted + 24 D-alanine + 24 ATP => Anteisoheptadecanoyllipoteichoic acid (n=24), linked, D-alanine substituted + 24 AMP + 24 Water + 24 Diphosphate in the cytosol. Anteisoheptadecanoyl-lipoteichoic acid synthesis n=24 unlinked D-alanine substituted, no gene assigned.
- Anteisoheptadecanoyllipoteichoic acid (n=24), linked, unsubstituted + 24 UDP-N-acetyl-alpha-D-glucosamine(2-) <=> Anteisoheptadecanoyllipoteichoic acid (n=24), linked, N-acetyl-D-glucosamine + 24 proton + 24 UDP in the cytosol. anteisoheptadecanoyl-lipoteichoic acid synthesis (n=24), linked, N-acetylglucosamine substituted (EC 2.7.8.-), encoded by BBM1094_RS09035.
- Myristoyllipoteichoic acid (n=24), linked, unsubstituted + 24 UDP-N-acetyl-alpha-D-glucosamine(2-) <=> 24 proton + Myristoyllipoteichoic acid (n=24), linked, N-acetyl-D-glucosamine + 24 UDP in the cytosol. myristoyl-lipoteichoic acid synthesis (n=24), linked, N-acetylglucosamine substituted (EC 2.7.8.-), encoded by BBM1094_RS09035.
- Palmitoyllipoteichoic acid (n=24), linked, unsubstituted + 24 UDP-N-acetyl-alpha-D-glucosamine(2-) <=> 24 proton + Palmitoyllipoteichoic acid (n=24), linked, N-acetyl-D-glucosamine + 24 UDP in the cytosol. palmitoyl-lipoteichoic acid synthesis (n=24), linked, N-acetylglucosamine substituted (EC 2.7.8.-), encoded by BBM1094_RS09035.
- Anteisopentadecanoyllipoteichoic acid (n=24), linked, unsubstituted + 24 UDP-N-acetyl-alpha-D-glucosamine(2-) <=> Anteisopentadecanoyllipoteichoic acid (n=24), linked, N-acetyl-D-glucosamine + 24 proton + 24 UDP in the cytosol. anteisopentadecanoyl-lipoteichoic acid synthesis (n=24), linked, N-acetylglucosamine substituted (EC 2.7.8.-), encoded by BBM1094_RS09035.
- Isotetradecanoyllipoteichoic acid (n=24), linked, unsubstituted + 24 UDP-N-acetyl-alpha-D-glucosamine(2-) <=> 24 proton + Isotetradecanoyllipoteichoic acid (n=24), linked, N-acetyl-D-glucosamine + 24 UDP in the cytosol. isotetradecanoyl-lipoteichoic acid synthesis (n=24), linked, N-acetylglucosamine substituted (EC 2.7.8.-), encoded by BBM1094_RS09035.
- Isopentadecanoyllipoteichoic acid (n=24), linked, unsubstituted + 24 UDP-N-acetyl-alpha-D-glucosamine(2-) <=> 24 proton + Isopentadecanoyllipoteichoic acid (n=24), linked, N-acetyl-D-glucosamine + 24 UDP in the cytosol. isopentadecanoyl-lipoteichoic acid synthesis (n=24), linked, N-acetylglucosamine substituted (EC 2.7.8.-), encoded by BBM1094_RS09035.
- Isohexadecanoyllipoteichoic acid (n=24), linked, unsubstituted + 24 UDP-N-acetyl-alpha-D-glucosamine(2-) <=> 24 proton + Isohexadecanoyllipoteichoic acid (n=24), linked, N-acetyl-D-glucosamine + 24 UDP in the cytosol. isohexadecanoyl-lipoteichoic acid synthesis (n=24), linked, N-acetylglucosamine substituted (EC 2.7.8.-), encoded by BBM1094_RS09035.
- proton + Nicotinamide adenine dinucleotide phosphate - reduced + UDP-N-acetyl-3-O-(1-carboxyvinyl)-D-glucosamine => Nicotinamide adenine dinucleotide phosphate + UDP-N-acetylmuramate in the cytosol. UDP-N-acetylenolpyruvoylglucosamine reductase (EC 1.1.1.158), encoded by BBM1094_RS01380.
- L-alanine + ATP + UDP-N-acetylmuramate => ADP + proton + hydrogenphosphate + UDP-N-acetylmuramoyl-L-alanine in the cytosol. UDP-N-acetylmuramoyl-L-alanine synthetase (EC 6.3.2.8), encoded by BBM1094_RS06240.
- ATP + D-Glutamate + UDP-N-acetylmuramoyl-L-alanine => ADP + proton + hydrogenphosphate + UDP-N-acetylmuramoyl-L-alanyl-D-glutamate in the cytosol. UDP-N-acetylmuramoyl-L-alanyl-D-glutamate synthetase (EC 6.3.2.9), encoded by BBM1094_RS06255.
- meso-2,6-Diaminoheptanedioate + ATP + UDP-N-acetylmuramoyl-L-alanyl-D-glutamate => ADP + proton + hydrogenphosphate + UDP-N-acetylmuramoyl-L-alanyl-D-gamma-glutamyl-meso-2,6-diaminopimelate in the cytosol. UDP-N-acetylmuramoyl-L-alanyl-D-glutamyl-meso-2,6-diaminopimelate synthetase (EC 6.3.2.13), encoded by BBM1094_RS06270.
- D-Alanyl-D-alanine + ATP + UDP-N-acetylmuramoyl-L-alanyl-D-gamma-glutamyl-meso-2,6-diaminopimelate => ADP + proton + hydrogenphosphate + UDP-N-acetylmuramoyl-L-alanyl-D-glutamyl-meso-2,6-diaminopimeloyl-D-alanyl-D-alanine in the cytosol. UDP-N-acetylmuramoyl-L-alanyl-D-glutamyl-meso-2,6-diaminopimeloyl-D-alanyl-D-alanine synthetase (EC 6.3.2.15), no gene assigned.
- Farnesyl diphosphate + 8 Isopentenyl diphosphate => 8 Diphosphate + Undecaprenyl diphosphate in the cytosol. Undecaprenyl diphosphate synthase (EC 2.5.1.31), no gene assigned.